PlantCoreMetabolism v1.3.0 (NAMlab/PlantEd): ascorbateglutathionecycle, glutathioneredoxreactionsI, glutathioneredoxreactionsII
Organism: an organism or community that the file does not name
6 reactions.

1. GLUTATHIONE-REDUCT-NADPH-RXN:Glutathione reductase (NADPH), EC 1.8.1.7
   1.09 H+ + NADPH + OXIDIZED-GLUTATHIONE → NADP + 2 GLUTATHIONE  (mitochondrion)

2. GLUTATHIONE-REDUCT-NADPH-RXN:Glutathione reductase (NADPH), EC 1.8.1.7
   1.09 H+ + NADPH + OXIDIZED-GLUTATHIONE → NADP + 2 GLUTATHIONE  (plastid)

3. GLUTATHIONE-REDUCT-NADPH-RXN:Glutathione reductase (NADPH), EC 1.8.1.7
   1.09 H+ + NADPH + OXIDIZED-GLUTATHIONE → NADP + 2 GLUTATHIONE  (mitochondrion)

4. GLUTATHIONE-REDUCT-NADPH-RXN:Glutathione reductase (NADPH), EC 1.8.1.7
   1.09 H+ + NADPH + OXIDIZED-GLUTATHIONE → NADP + 2 GLUTATHIONE  (plastid)

5. GLUTATHIONE-REDUCT-NADPH-RXN:Glutathione reductase (NADPH), EC 1.8.1.7
   1.09 H+ + NADPH + OXIDIZED-GLUTATHIONE → NADP + 2 GLUTATHIONE  (mitochondrion)

6. GLUTATHIONE-REDUCT-NADPH-RXN:Glutathione reductase (NADPH), EC 1.8.1.7
   1.09 H+ + NADPH + OXIDIZED-GLUTATHIONE → NADP + 2 GLUTATHIONE  (plastid)